Glycerophospholipid metabolism in an organism or community that the file does not name
Subsystem of TcruziCLBrener (maureencarey/paradigm), a genome-scale metabolic model of an organism or community that the file does not name. It holds 14 reactions and 2 genes.
The model file names no subsystems; reactions are grouped by the subsystem or pathway that their identifiers have in BiGG, VMH, KEGG or MetaCyc, so a group may be only a fragment of its pathway.

1. 2-acyl-glycerophospho-glycerol acyltransferase (n-C12:0) (2AGPGAT120)
   2-Acyl-sn-glycero-3-phosphoglycerol (n-C12:0) + ATP + Dodecanoate (n-C12:0) -> AMP + Phosphatidylglycerol (didodecanoyl, n-C12:0) + Diphosphate  (cytosol)
   Genes: TcCLB.494675.10:mRNA-p1 or TcCLB.506261.10:mRNA-p1

2. 2-acyl-glycerophospho-glycerol acyltransferase (n-C14:1) (2AGPGAT141)
   2-Acyl-sn-glycero-3-phosphoglycerol (n-C14:1) + ATP + Tetradecenoate (n-C14:1) -> AMP + Phosphatidylglycerol (ditetradec-7-enoyl, n-C14:1) + Diphosphate  (cytosol)
   Genes: TcCLB.494675.10:mRNA-p1 or TcCLB.506261.10:mRNA-p1

3. 2-acyl-glycerophospho-glycerol acyltransferase (n-C18:0) (2AGPGAT180)
   2-Acyl-sn-glycero-3-phosphoglycerol (n-C18:0) + ATP + Octadecanoate (n-C18:0) -> AMP + Phosphatidylglycerol (dioctadecanoyl, n-C18:0) + Diphosphate  (cytosol)
   Genes: TcCLB.494675.10:mRNA-p1 or TcCLB.506261.10:mRNA-p1

4. 2-acyl-glycerophospho-ethanolamine acyltransferase (n-C14:0) (2AGPEAT140)
   2-Acyl-sn-glycero-3-phosphoethanolamine (n-C14:0) + ATP + Tetradecanoate (n-C14:0) -> AMP + Phosphatidylethanolamine (ditetradecanoyl, n-C14:0) + Diphosphate  (cytosol)
   Genes: TcCLB.494675.10:mRNA-p1 or TcCLB.506261.10:mRNA-p1

5. 2-acyl-glycerophospho-ethanolamine acyltransferase (n-C16:0) (2AGPEAT160), EC 2.3.1.40
   2-Acyl-sn-glycero-3-phosphoethanolamine (n-C16:0) + ATP + Hexadecanoate (n-C16:0) -> AMP + Phosphatidylethanolamine (dihexadecanoyl, n-C16:0) + Diphosphate  (cytosol)
   Genes: TcCLB.494675.10:mRNA-p1 or TcCLB.506261.10:mRNA-p1

6. 2-acyl-glycerophospho-glycerol acyltransferase (n-C16:1) (2AGPGAT161)
   2-Acyl-sn-glycero-3-phosphoglycerol (n-C16:1) + ATP + Hexadecenoate (n-C16:1) -> AMP + Phosphatidylglycerol (dihexadec-9-enoyl, n-C16:1) + Diphosphate  (cytosol)
   Genes: TcCLB.494675.10:mRNA-p1 or TcCLB.506261.10:mRNA-p1

7. 2-acyl-glycerophospho-ethanolamine acyltransferase (n-C14:1) (2AGPEAT141)
   2-Acyl-sn-glycero-3-phosphoethanolamine (n-C14:1) + ATP + Tetradecenoate (n-C14:1) -> AMP + Phosphatidylethanolamine (ditetradec-7-enoyl, n-C14:1) + Diphosphate  (cytosol)
   Genes: TcCLB.494675.10:mRNA-p1 or TcCLB.506261.10:mRNA-p1

8. 2-acyl-glycerophospho-glycerol acyltransferase (n-C16:0) (2AGPGAT160)
   2-Acyl-sn-glycero-3-phosphoglycerol (n-C16:0) + ATP + Hexadecanoate (n-C16:0) -> AMP + Phosphatidylglycerol (dihexadecanoyl, n-C16:0) + Diphosphate  (cytosol)
   Genes: TcCLB.494675.10:mRNA-p1 or TcCLB.506261.10:mRNA-p1

9. 2-acyl-glycerophospho-ethanolamine acyltransferase (n-C12:0) (2AGPEAT120)
   2-Acyl-sn-glycero-3-phosphoethanolamine (n-C12:0) + ATP + Dodecanoate (n-C12:0) -> AMP + Phosphatidylethanolamine (didodecanoyl, n-C12:0) + Diphosphate  (cytosol)
   Genes: TcCLB.494675.10:mRNA-p1 or TcCLB.506261.10:mRNA-p1

10. 2-acyl-glycerophospho-ethanolamine acyltransferase (n-C16:1) (2AGPEAT161)
   2-Acyl-sn-glycero-3-phosphoethanolamine (n-C16:1) + ATP + Hexadecenoate (n-C16:1) -> AMP + Phosphatidylethanolamine (dihexadec-9enoyl, n-C16:1) + Diphosphate  (cytosol)
   Genes: TcCLB.494675.10:mRNA-p1 or TcCLB.506261.10:mRNA-p1

11. 2-acyl-glycerophospho-ethanolamine acyltransferase (n-C18:0) (2AGPEAT180), EC 2.3.1.40
   2-Acyl-sn-glycero-3-phosphoethanolamine (n-C18:0) + ATP + Octadecanoate (n-C18:0) -> AMP + Phosphatidylethanolamine (dioctadecanoyl, n-C18:0) + Diphosphate  (cytosol)
   Genes: TcCLB.494675.10:mRNA-p1 or TcCLB.506261.10:mRNA-p1

12. 2-acyl-glycerophospho-ethanolamine acyltransferase (n-C18:1) (2AGPEAT181)
   2-Acyl-sn-glycero-3-phosphoethanolamine (n-C18:1) + ATP + Octadecenoate (n-C18:1) -> AMP + Phosphatidylethanolamine (dioctadec-11-enoyl, n-C18:1) + Diphosphate  (cytosol)
   Genes: TcCLB.494675.10:mRNA-p1 or TcCLB.506261.10:mRNA-p1

13. 2-acyl-glycerophospho-glycerol acyltransferase (n-C14:0) (2AGPGAT140)
   2-Acyl-sn-glycero-3-phosphoglycerol (n-C14:0) + ATP + Tetradecanoate (n-C14:0) -> AMP + Phosphatidylglycerol (ditetradecanoyl, n-C14:0) + Diphosphate  (cytosol)
   Genes: TcCLB.494675.10:mRNA-p1 or TcCLB.506261.10:mRNA-p1

14. 2-acyl-glycerophospho-glycerol acyltransferase (n-C18:1) (2AGPGAT181)
   2-Acyl-sn-glycero-3-phosphoglycerol (n-C18:1) + ATP + Octadecenoate (n-C18:1) -> AMP + Phosphatidylglycerol (dioctadec-11-enoyl, n-C18:1) + Diphosphate  (cytosol)
   Genes: TcCLB.494675.10:mRNA-p1 or TcCLB.506261.10:mRNA-p1